A KEGG organism pathway
Organism: Serratia sp. B1 (Prokaryotes > Bacteria > Enterobacteria > Serratia)
The steps and any description are KEGG's general ones. This genome's genes are matched to them by orthology.
Only part of this genome's gene assignments is listed here.

## Reaction sequence 1
1) L-Serine + L-Homocysteine => L-Cystathionine. L-Serine + L-Homocysteine <=> L-Cystathionine + H2O (R01290, EC 4.2.1.22). Catalysed by cystathionine beta-synthase: QEP77_14355.
2) L-Cystathionine => L-Cysteine. L-Cystathionine + H2O <=> L-Cysteine + Ammonia + 2-Oxobutanoate (R01001, EC 4.4.1.1). Catalysed by cystathionine gamma-lyase: QEP77_14360.

## Reaction sequence 2 (genes listed for only part of it)
1) Tetrahydrofolate <=> 5,10-Methylenetetrahydrofolate. 5,10-Methylenetetrahydrofolate + Glycine + H2O <=> Tetrahydrofolate + L-Serine (R00945, EC 2.1.2.1). Catalysed by glycine hydroxymethyltransferase: glyA (QEP77_03715).
2) 5,10-Methylenetetrahydrofolate <=> 5,10-Methenyltetrahydrofolate. 5,10-Methylenetetrahydrofolate + NADP+ <=> 5,10-Methenyltetrahydrofolate + NADPH (R01220, EC 1.5.1.5). Catalysed by methylenetetrahydrofolate dehydrogenase (NADP+) / methenyltetrahydrofolate cyclohydrolase: folD (QEP77_17330).
3) 5,10-Methenyltetrahydrofolate <=> 10-Formyltetrahydrofolate. 5,10-Methenyltetrahydrofolate + H2O <=> 10-Formyltetrahydrofolate + H+ (R01655, EC 3.5.4.9). Catalysed by methylenetetrahydrofolate dehydrogenase (NADP+) / methenyltetrahydrofolate cyclohydrolase: folD.
4) 10-Formyltetrahydrofolate <=> Tetrahydrofolate. Reaction R00943.

## Further reactions
Betaine aldehyde => Betaine. Betaine aldehyde + NAD+ + H2O <=> Betaine + NADH + 2 H+ (R02565, EC 1.2.1.8). Catalysed by betaine-aldehyde dehydrogenase: betB (QEP77_14960).
Betaine aldehyde => Betaine. Betaine aldehyde + NADP+ + H2O <=> Betaine + NADPH + 2 H+ (R02566, EC 1.2.1.8). Catalysed by betaine-aldehyde dehydrogenase: betB.
L-Methionine => S-Adenosyl-L-methionine. Orthophosphate + Diphosphate + S-Adenosyl-L-methionine <=> ATP + L-Methionine + H2O (R00177, EC 2.5.1.6). Catalysed by S-adenosylmethionine synthetase: metK (QEP77_01885).
5-Methyltetrahydrofolate <=> Tetrahydrofolate. 5-Methyltetrahydrofolate + L-Homocysteine <=> Tetrahydrofolate + L-Methionine (R00946, EC 2.1.1.13). Catalysed by 5-methyltetrahydrofolate--homocysteine methyltransferase: metH (QEP77_25145).
5,10-Methylenetetrahydrofolate <=> Dihydrofolate. dUMP + 5,10-Methylenetetrahydrofolate <=> Dihydrofolate + dTMP (R02101, EC 2.1.1.45). Catalysed by thymidylate synthase: thyA (QEP77_02650).
Dihydrofolate <=> Tetrahydrofolate. Tetrahydrofolate + NAD+ <=> Dihydrofolate + NADH + H+ (R00936, EC 1.5.1.3). Catalysed by dihydrofolate reductase: folA (QEP77_19615); dihydromonapterin reductase / dihydrofolate reductase: folM (QEP77_09685).
Dihydrofolate <=> Tetrahydrofolate. Tetrahydrofolate + NADP+ <=> Dihydrofolate + NADPH + H+ (R00939, EC 1.5.1.3). Catalysed by dihydrofolate reductase: folA; dihydromonapterin reductase / dihydrofolate reductase: folM.
5,10-Methylenetetrahydrofolate => 5-Methyltetrahydrofolate. 5-Methyltetrahydrofolate + NAD+ <=> 5,10-Methylenetetrahydrofolate + NADH + H+ (R07168, EC 1.5.1.54). Catalysed by methylenetetrahydrofolate reductase (NADH): metF (QEP77_23710).
5,10-Methenyltetrahydrofolate => Tetrahydrofolate. 5'-Phosphoribosylglycinamide + 5,10-Methenyltetrahydrofolate + H2O <=> 5'-Phosphoribosyl-N-formylglycinamide + Tetrahydrofolate (R04326, EC 2.1.2.2). Catalysed by phosphoribosylglycinamide formyltransferase 1: purN (QEP77_04190).
10-Formyltetrahydrofolate => Tetrahydrofolate. 10-Formyltetrahydrofolate + H2O <=> Formate + Tetrahydrofolate (R00944, EC 3.5.1.10). Catalysed by formyltetrahydrofolate deformylase: purU (QEP77_09020).
10-Formyltetrahydrofolate <=> Tetrahydrofolate. 10-Formyltetrahydrofolate + 5'-Phosphoribosylglycinamide <=> Tetrahydrofolate + 5'-Phosphoribosyl-N-formylglycinamide (R04325, EC 2.1.2.2). Catalysed by phosphoribosylglycinamide formyltransferase 1: purN.
10-Formyltetrahydrofolate <=> Tetrahydrofolate. 10-Formyltetrahydrofolate + 1-(5'-Phosphoribosyl)-5-amino-4-imidazolecarboxamide <=> Tetrahydrofolate + 1-(5'-Phosphoribosyl)-5-formamido-4-imidazolecarboxamide (R04560, EC 2.1.2.3). Catalysed by phosphoribosylaminoimidazolecarboxamide formyltransferase / IMP cyclohydrolase: purH (QEP77_21670).
L-Homocysteine => L-Methionine. S-Methyl-L-methionine + L-Homocysteine <=> 2 L-Methionine (R11063, EC 2.1.1.10). Catalysed by homocysteine S-methyltransferase: mmuM (QEP77_04485).
Folate => Tetrahydrofolate. Tetrahydrofolate + 2 NAD+ <=> Folate + 2 NADH + 2 H+ (R00937, EC 1.5.1.3). Catalysed by dihydrofolate reductase: folA.
Folate => Tetrahydrofolate. Tetrahydrofolate + 2 NADP+ <=> Folate + 2 NADPH + 2 H+ (R00940, EC 1.5.1.3). Catalysed by dihydrofolate reductase: folA.
Folate <=> Dihydrofolate. Dihydrofolate + NAD+ <=> Folate + NADH + H+ (R02235, EC 1.5.1.3). Catalysed by dihydrofolate reductase: folA.
Folate <=> Dihydrofolate. Dihydrofolate + NADP+ <=> Folate + NADPH + H+ (R02236, EC 1.5.1.3). Catalysed by dihydrofolate reductase: folA.

## Other genes on the map
gcvP (QEP77_02160): glycine cleavage system P protein (glycine dehydrogenase) [K00281; EC 1.4.4.2]
lpdA (QEP77_01735): dihydrolipoyl dehydrogenase [K00382; EC 1.8.1.4]
gcvH (QEP77_02155): glycine cleavage system H protein [K02437]

This pathway is One carbon pool by folate - Serratia sp. B1.
KEGG pathway serb00670
Class: Metabolism > Metabolism of cofactors and vitamins

## Modules complete in this genome
Cysteine biosynthesis, homocysteine + serine => cysteine (M00338)
